# Cardiolipin Biosynthesis CL(14:0/18:2(9Z,12Z)/20:5(5Z,8Z,11Z,14Z,17Z)/18:1(9Z)) (SMP0275629)

Organism: Mus musculus
Category: Metabolite Pathway / Metabolic

## Description
Cardiolipin (CL) is an important component of the inner mitochondrial membrane where it constitutes about 20% of the total lipid composition. It is essential for the optimal function of numerous enzymes that are involved in mitochondrial energy metabolism (Wikipedia). Cardiolipin biosynthesis occurs mainly in the mitochondria, but there also exists an alternative synthesis route for CDP-diacylglycerol that takes place in the endoplasmic reticulum. This second route may supplement this pathway. All membrane-localized enzymes are coloured dark green in the image. First, dihydroxyacetone phosphate (or glycerone phosphate) from glycolysis is used by the cytosolic enzyme glycerol-3-phosphate dehydrogenase [NAD(+)] to synthesize sn-glycerol 3-phosphate. Second, the mitochondrial outer membrane enzyme glycerol-3-phosphate acyltransferase esterifies an acyl-group to the sn-1 position of sn-glycerol 3-phosphate to form 1-acyl-sn-glycerol 3-phosphate (lysophosphatidic acid or LPA). Third, the enzyme 1-acyl-sn-glycerol-3-phosphate acyltransferase converts LPA into phosphatidic acid (PA or 1,2-diacyl-sn-glycerol 3-phosphate) by esterifying an acyl-group to the sn-2 position of the glycerol backbone. PA is then transferred to the inner mitochondrial membrane to continue cardiolipin synthesis. Fourth, magnesium-dependent phosphatidate cytidylyltransferase catalyzes the conversion of PA into CDP-diacylglycerol. Fifth, CDP-diacylglycerol--glycerol-3-phosphate 3-phosphatidyltransferase synthesizes phosphatidylglycerophosphate (PGP). Sixth, phosphatidylglycerophosphatase and protein-tyrosine phosphatase dephosphorylates PGP to form phosphatidylglycerol (PG). Last, cardiolipin synthase catalyzes the synthesis of cardiolipin by transferring a phosphatidyl group from a second CDP-diacylglycerol to PG. It requires a divalent metal cation cofactor.

## Proteins
Glycerol-3-phosphate dehydrogenase [NAD(+)], cytoplasmic (Gpd1, P13707); Glycerol-3-phosphate dehydrogenase [NAD(+)], cytoplasmic (Gpd1, Q5DTS5); 1-Acyl-sn-glycerol-3-phosphate acyltransferase epsilon (Agpat5, Q9D1E8); 1-acyl-sn-glycerol-3-phosphate acyltransferase epsilon (Agpat5, Q8CGN6); Phosphatidate cytidylyltransferase 2 (Cds2, Q99L43); Phosphatidate cytidylyltransferase 2 (Cds2, Q6NSU1); CDP-diacylglycerol--glycerol-3-phosphate 3-phosphatidyltransferase, mitochondrial (Pgs1, Q8BHF7); CDP-diacylglycerol--glycerol-3-phosphate 3-phosphatidyltransferase, mitochondrial (Pgs1, Q8R4R7); Phosphatidylglycerophosphatase and protein-tyrosine phosphatase 1 (Ptpmt1, Q66GT5); Phosphatidylglycerophosphatase and protein-tyrosine phosphatase 1 (Ptpmt1, Q9D622); Glycerol-3-phosphate acyltransferase; Cardiolipin synthase

## Genes in the diagram
Gpam, Crls1

## Metabolites
CDP-DG(14:0/18:2(9Z,12Z)); Coenzyme A; Cytidine monophosphate; Cytidine triphosphate; Dihydroxyacetone phosphate; Glycerol 3-phosphate; Hydrogen Ion; Linoleoyl-CoA; LysoPA(14:0/0:0); NAD; NADH; PA(14:0/18:2(9Z,12Z)); PG(16:0/16:0); PGP(14:0/18:2(9Z,12Z)); Phosphate; Pyrophosphate; Tetradecanoyl-CoA ; Water

## Reactions among these elements
1. Dihydroxyacetone phosphate + NADH => Glycerol 3-phosphate + NAD; catalysed by Glycerol-3-phosphate dehydrogenase [NAD(+)], cytoplasmic (Gpd1)
2. CDP-DG(14:0/18:2(9Z,12Z)) + Glycerol 3-phosphate => PGP(14:0/18:2(9Z,12Z)) + Cytidine monophosphate; catalysed by CDP-diacylglycerol--glycerol-3-phosphate 3-phosphatidyltransferase, mitochondrial
3. Tetradecanoyl-CoA  + Glycerol 3-phosphate => Coenzyme A + LysoPA(14:0/0:0); catalysed by Glycerol-3-phosphate acyltransferase (Gpam), glycerol-3-phosphate acyltransferase
4. LysoPA(14:0/0:0) + Linoleoyl-CoA => Coenzyme A + PA(14:0/18:2(9Z,12Z)); catalysed by 1-Acyl-sn-glycerol-3-phosphate acyltransferase epsilon

## References
PMID 3027100, PMID 3755721, PMID 3015943, PMID 1721057, PMID 16682971, PMID 16141072